One subsystem of output_orthofinder_from_HS (PaulineGHG/aucomana), a genome-scale metabolic model of an organism or community that the file does not name: 7 reactions and 6 genes.

- D-ribulose 5-phosphate => H+ + formate + 1-deoxy-L-glycero-tetrulose 4-phosphate in the cytosol. 3,4-dihydroxy-2-butanone 4-phosphate synthase, encoded by ECIAI1_3189.
- 5-amino-6-(D-ribitylamino)uracil + 1-deoxy-L-glycero-tetrulose 4-phosphate => H+ + 6,7-dimethyl-8-(1-D-ribityl)lumazine + phosphate + 2 H2O in the cytosol. 6,7-dimethyl-8-ribityllumazine synthase, encoded by ECIAI1_0415.
- H+ + 2 6,7-dimethyl-8-(1-D-ribityl)lumazine => 5-amino-6-(D-ribitylamino)uracil + riboflavin in the cytosol. riboflavin synthase, alpha subunit, encoded by ECIAI1_1714.
- riboflavin + ATP => FMN + ADP + H+ in the cytosol. riboflavin biosynthesis protein RibF, encoded by ECIAI1_0026.
- FMN + H+ + ATP <=> FAD + diphosphate in the cytosol. riboflavin biosynthesis protein RibF, encoded by ECIAI1_0026.
- 3 H2O + GTP => 2 H+ + diphosphate + 2,5-diamino-6-(5-phospho-D-ribosylamino)pyrimidin-4(3H)-one + formate in the cytosol. GTP cyclohydrolase II, encoded by ECIAI1_1300.
- H+ + 2,5-diamino-6-(5-phospho-D-ribitylamino)pyrimidin-4(3H)-one + H2O => 5-amino-6-(5-phospho-D-ribitylamino)uracil + ammonium in the cytosol. 2,5-diamino-6-(5-phosphoribitylamino)pyrimidin-4(3H)-one deaminase, encoded by ECIAI1_0414.

Subsystem: flavin biosynthesis III (fungi)